# De Novo Triacylglycerol Biosynthesis TG(16:0/16:0/20:5(5Z,8Z,11Z,14Z,17Z)) (SMP0089150, PW090170)

Organism: Rattus norvegicus
Category: Metabolic

## Description
A triglyceride (TG, triacylglycerol, TAG, or triacylglyceride) is an ester derived from glycerol and three fatty acids. Triglycerides are the main constituents of body fat in humans and other animals, as well as vegetable fat. They are also present in the blood to enable the bidirectional transference of adipose fat and blood glucose from the liver, and are a major component of human skin oils (Wikipedia). De novo biosynthesis of triglycerides is also known as the phosphatidic acid pathway, and it is mainly associated with the liver and adipose tissue. All membrane-localized enzymes are coloured dark green in the image. First, dihydroxyacetone phosphate (or glycerone phosphate) from glycolysis is used by the cytosolic enzyme glycerol-3-phosphate dehydrogenase [NAD(+)] to synthesize sn-glycerol 3-phosphate. Second, the mitochondrial outer membrane enzyme glycerol-3-phosphate acyltransferase esterifies an acyl-group to the sn-1 position of sn-glycerol 3-phosphate to form 1-acyl-sn-glycerol 3-phosphate (lysophosphatidic acid or LPA). The next three steps are localized to the endoplasmic reticulum membrane. The enzyme 1-acyl-sn-glycerol-3-phosphate acyltransferase converts LPA into phosphatidic acid (1,2-diacyl-sn-glycerol 3-phosphate) by esterifying an acyl-group to the sn-2 position of the glycerol backbone. Next, magnesium-dependent phosphatidate phosphatase catalyzes the conversion of phosphatidic acid into diacylglycerol. Last, the enzyme diacylglycerol O-acyltransferase synthesizes triacylglycerol from diacylglycerol and a fatty acyl-CoA.

## Reactions and transport
1. NADH + Dihydroxyacetone phosphate + Hydrogen Ion => NAD + Glycerol 3-phosphate; enzyme: Glycerol-3-phosphate dehydrogenase [NAD(+)], cytoplasmic (Gpd1l)
2. Palmityl-CoA + Glycerol 3-phosphate => Coenzyme A + LPA(16:0/0:0); enzyme: Glycerol-3-phosphate acyltransferase 2, mitochondrial (Gpat2)
3. Transport: LPA(16:0/0:0) [Mitochondrial Outer Membrane] => LPA(16:0/0:0) [Endoplasmic Reticulum Membrane]
4. Palmityl-CoA + LPA(16:0/0:0) => Coenzyme A + PA(16:0/16:0); enzyme: 1-acylglycerol-3-phosphate O-acyltransferase 1
5. Water + PA(16:0/16:0) => DG(16:0/16:0/0:0) + Phosphate; enzyme: Lipin 2
6. Eicosapentaenoyl-CoA + DG(16:0/16:0/0:0) => Coenzyme A + TG(16:0/16:0/20:5(5Z,8Z,11Z,14Z,17Z)); enzyme: Diacylglycerol O-acyltransferase (Dgat1)

## Linked pathways
Glycolysis via Dihydroxyacetone phosphate

## Proteins
Glycerol-3-phosphate dehydrogenase [NAD(+)] (Gpd1l, D3ZAP9); Glycerol-3-phosphate acyltransferase 2, mitochondrial (Gpat2, D3ZI76); 1-acylglycerol-3-phosphate O-acyltransferase 1; Lipin 2; Diacylglycerol O-acyltransferase 1 (Dgat1, Q9ERM3)

## Metabolites
Coenzyme A; DG(16:0/16:0/0:0); Dihydroxyacetone phosphate; Eicosapentaenoyl-CoA; Glycerol 3-phosphate; Hydrogen Ion; LPA(16:0/0:0); NAD; NADH; PA(16:0/16:0); Palmityl-CoA; Phosphate; TG(16:0/16:0/20:5(5Z,8Z,11Z,14Z,17Z)); Water